Organism: Homo sapiens
Category: Metabolic

Steps
1. NADH + Dihydroxyacetone phosphate + Hydrogen Ion => NAD + Glycerol 3-phosphate; enzyme: Glycerol-3-phosphate dehydrogenase [NAD(+)], cytoplasmic (GPD1)
2. Docosadienoyl-CoA + Glycerol 3-phosphate => Coenzyme A + LPA(22:2(13Z,16Z)/0:0); enzyme: Glycerol-3-phosphate acyltransferase 1, mitochondrial (GPAM)
3. Stearoyl-CoA + LPA(22:2(13Z,16Z)/0:0) => Coenzyme A + PA(22:2(13Z,16Z)/18:0); enzyme: 1-acyl-sn-glycerol-3-phosphate acyltransferase alpha (AGPAT1)
4. Water + PA(22:2(13Z,16Z)/18:0) => Phosphate + DG(22:2(13Z,16Z)/18:0/0:0); enzyme: Phosphatidate phosphatase LPIN1 (LPIN1)
5. Eicosapentaenoyl-CoA + DG(22:2(13Z,16Z)/18:0/0:0) => Coenzyme A + TG(22:2(13Z,16Z)/18:0/20:5(5Z,8Z,11Z,14Z,17Z)); enzyme: Diacylglycerol O-acyltransferase 1 (DGAT1)

Linked pathways
Glycolysis via Dihydroxyacetone phosphate

Proteins
Glycerol-3-phosphate acyltransferase 1, mitochondrial (GPAM, Q9HCL2); Glycerol-3-phosphate dehydrogenase [NAD(+)], cytoplasmic (GPD1, P21695); 1-acyl-sn-glycerol-3-phosphate acyltransferase alpha (AGPAT1, Q99943); Diacylglycerol O-acyltransferase 1 (DGAT1, O75907); Phosphatidate phosphatase LPIN1 (LPIN1, Q14693)

Metabolites
Coenzyme A; DG(22:2(13Z,16Z)/18:0/0:0); Dihydroxyacetone phosphate; Docosadienoyl-CoA; Eicosapentaenoyl-CoA; Glycerol 3-phosphate; Hydrogen Ion; LPA(22:2(13Z,16Z)/0:0); NAD; NADH; PA(22:2(13Z,16Z)/18:0); Phosphate; Stearoyl-CoA; TG(22:2(13Z,16Z)/18:0/20:5(5Z,8Z,11Z,14Z,17Z)); Water

Summary
A triglyceride (TG, triacylglycerol, TAG, or triacylglyceride) is an ester derived from glycerol and three fatty acids. Triglycerides are the main constituents of body fat in humans and other animals, as well as vegetable fat. They are also present in the blood to enable the bidirectional transference of adipose fat and blood glucose from the liver, and are a major component of human skin oils. (Wikipedia) De novo biosynthesis of triglycerides is also known as the phosphatidic acid pathway, and it is mainly associated with the liver and adipose tissue. All membrane-localized enzymes are coloured dark green in the image. First, dihydroxyacetone phosphate (or glycerone phosphate) from glycolysis is used by the cytosolic enzyme glycerol-3-phosphate dehydrogenase [NAD(+)] to synthesize sn-glycerol 3-phosphate. Second, the mitochondrial outer membrane enzyme glycerol-3-phosphate acyltransferase esterifies an acyl-group to the sn-1 position of sn-glycerol 3-phosphate to form 1-acyl-sn-glycerol 3-phosphate (lysophosphatidic acid or LPA). The next three steps are localized to the endoplasmic reticulum membrane. The enzyme 1-acyl-sn-glycerol-3-phosphate acyltransferase converts LPA into phosphatidic acid (1,2-diacyl-sn-glycerol 3-phosphate) by esterifying an acyl-group to the sn-2 position of the glycerol backbone. Next, magnesium-dependent phosphatidate phosphatase catalyzes the conversion of phosphatidic acid into diacylglycerol. Last, the enzyme diacylglycerol O-acyltransferase synthesizes triacylglycerol from diacylglycerol and a fatty acyl-CoA.

References
PMID 18238778, PMID 21873652, PMID 16214399, PMID 8944226, PMID 24549054, PMID 7772607, PMID 14702039, PMID 17974005

Pathway: De Novo Triacylglycerol Biosynthesis TG(22:2(13Z,16Z)/18:0/20:5(5Z,8Z,11Z,14Z,17Z)) (SMP0025008, PW025883)